workspaceWorkingMsiModel25Aug (franciscozorrilla/Chalmers-iGEM2018): Glycine, serine and threonine metabolism
Organism: an organism or community that the file does not name
45 reactions and 42 genes.

1. 4-hydroxy-L-threonine synthase, EC 4.2.3.1
   4-(phosphonooxy)-L-threonine + H2O -> 4-hydroxy-L-threonine + phosphate  (system)
   Genes: KQC45228.1
   Note: Reaction included by getModelFromHomology

2. alanine glyoxylate aminotransferase, EC 2.6.1.44
   glyoxylate + L-alanine -> L-glycine + pyruvate  (system)
   Genes: KQC44185.1
   Note: Reaction included by getModelFromHomology

3. 5-aminolevulinate synthase, EC 2.3.1.37
   H+ + L-glycine + succinyl-CoA -> 5-aminolevulinate + carbon dioxide + coenzyme A  (system)
   Genes: KQC44752.1
   Note: Reaction included by getModelFromHomology

4. glycine cleavage system, EC 1.4.4.2, 1.8.1.4, 2.1.2.10
   L-glycine + NAD + THF -> 5,10-methylenetetrahydrofolate + ammonium + carbon dioxide + NADH  (system)
   Genes: (KQC45714.1 and KQC44949.1 and KQC40606.1) or (KQC44174.1 and KQC41939.1)
   Note: Reaction included by getModelFromHomology

5. glycine hydroxymethyltransferase, EC 2.1.2.1
   L-serine + THF <-> 5,10-methylenetetrahydrofolate + H2O + L-glycine  (system)
   Genes: KQC42182.1 or KQC45660.1
   Note: Reaction included by getModelFromHomology

6. glycine-cleavage complex (lipoamide), EC 1.4.4.2, 1.8.1.4, 2.1.2.10
   H+ + L-glycine + lipoamide -> carbon dioxide + S(8)-aminomethyldihydrolipoamide  (system)
   Genes: (KQC45714.1 and KQC44949.1 and KQC40606.1) or (KQC44174.1 and KQC41939.1)
   Note: Reaction included by getModelFromHomology

7. glycine-cleavage system (lipoamide), EC 1.4.4.2, 1.8.1.4, 2.1.2.10
   S(8)-aminomethyldihydrolipoamide + THF -> 5,10-methylenetetrahydrofolate + ammonium + dihydrolipoamide  (system)
   Genes: (KQC45714.1 and KQC44949.1 and KQC40606.1) or (KQC44174.1 and KQC41939.1)
   Note: Reaction included by getModelFromHomology

8. glycine-cleavage complex (lipoamide), EC 1.2.4.2, 1.4.4.2, 1.8.1.4, 2.1.2.10, 2.3.1.61
   dihydrolipoamide + NAD -> H+ + lipoamide + NADH  (system)
   Genes: (KQC44174.1 and KQC41939.1) or (KQC44174.1 and KQC43321.1) or (KQC44827.1 and KQC40606.1) or (KQC45714.1 and KQC44949.1 and KQC40606.1)
   Note: Reaction included by getModelFromHomology

9. oxoglutarate dehydrogenase (lipoamide), EC 1.2.4.2, 1.8.1.4, 2.3.1.61
   2-oxoglutarate + H+ + lipoamide -> carbon dioxide + S(8)-succinyldihydrolipoamide  (system)
   Genes: (KQC44827.1 and KQC40606.1) or (KQC44174.1 and KQC43321.1)
   Note: Reaction included by getModelFromHomology

10. oxoglutarate dehydrogenase (dihydrolipoamide S-succinyltransferase), EC 1.2.4.2, 1.8.1.4, 2.3.1.61
   coenzyme A + S(8)-succinyldihydrolipoamide -> dihydrolipoamide + succinyl-CoA  (system)
   Genes: (KQC44827.1 and KQC40606.1) or (KQC44174.1 and KQC43321.1)
   Note: Reaction included by getModelFromHomology

11. glycine-cleavage complex (lipoylprotein), EC 1.4.4.2, 1.8.1.4, 2.1.2.10
   H+ + L-glycine + lipoylprotein -> carbon dioxide + S(8)-aminomethyldihydrolipoylprotein  (system)
   Genes: (KQC45714.1 and KQC44949.1 and KQC40606.1) or (KQC44174.1 and KQC41939.1)
   Note: Reaction included by getModelFromHomology

12. glycine-cleavage complex (lipoylprotein), EC 1.4.4.2, 1.8.1.4, 2.1.2.10
   S(8)-aminomethyldihydrolipoylprotein + THF -> 5,10-methylenetetrahydrofolate + ammonium + dihydrolipoylprotein  (system)
   Genes: (KQC45714.1 and KQC44949.1 and KQC40606.1) or (KQC44174.1 and KQC41939.1)
   Note: Reaction included by getModelFromHomology

13. glycine-cleavage complex (lipoylprotein), EC 1.4.4.2, 1.8.1.4, 2.1.2.10
   dihydrolipoylprotein + NAD -> H+ + lipoylprotein + NADH  (system)
   Genes: (KQC45714.1 and KQC44949.1 and KQC40606.1) or (KQC44174.1 and KQC41939.1)
   Note: Reaction included by getModelFromHomology

14. pyruvate dehydrogenase, EC 1.2.4.1, 1.8.1.4, 2.3.1.12
   coenzyme A + NAD + pyruvate -> acetyl-CoA + carbon dioxide + NADH  (system)
   Genes: (KQC45619.1 and KQC44219.1 and KQC40606.1) or (KQC44174.1 and KQC43707.1 and KQC41416.1)
   Note: Reaction included by getModelFromHomology

15. aspartate kinase, EC 2.7.2.4
   ATP + L-aspartate -> 4-phospho-L-aspartate + ADP  (system)
   Genes: KQC44364.1
   Note: Reaction included by getModelFromHomology

16. aspartate-semialdehyde dehydrogenase, EC 1.2.1.11
   4-phospho-L-aspartate + H+ + NADPH -> L-aspartate 4-semialdehyde + NADP(+) + phosphate  (system)
   Genes: KQC44820.1
   Note: Reaction included by getModelFromHomology

17. homoserine dehydrogenase (NADH), EC 1.1.1.3
   H+ + L-aspartate 4-semialdehyde + NADH -> L-homoserine + NAD  (system)
   Genes: KQC42848.1
   Note: Reaction included by getModelFromHomology

18. homoserine kinase, EC 2.7.1.39
   ATP + L-homoserine -> ADP + H+ + O-phospho-L-homoserine  (system)
   Genes: KQC43548.1
   Note: Reaction included by getModelFromHomology

19. threonine synthase, EC 4.2.3.1
   H2O + O-phospho-L-homoserine -> L-threonine + phosphate  (system)
   Genes: KQC45228.1
   Note: Reaction included by getModelFromHomology

20. L-threonine deaminase, EC 4.3.1.17, 4.3.1.19
   L-threonine -> 2-oxobutanoate + ammonium  (system)
   Genes: KQC42822.1 or KQC43360.1 or KQC44400.1 or KQC45318.1
   Note: Reaction included by getModelFromHomology

21. threonine aldolase, EC 4.1.2.48
   L-threonine -> acetaldehyde + L-glycine  (system)
   Genes: KQC44272.1
   Note: Reaction included by getModelFromHomology

22. homoserine dehydrogenase (NADP), EC 1.1.1.3
   H+ + L-aspartate 4-semialdehyde + NADPH -> L-homoserine + NADP(+)  (system)
   Genes: KQC42848.1
   Note: Reaction included by getModelFromHomology

23. L-allo-threonine dehydrogenase, EC 1.1.1.381
   L-allothreonine + NADP(+) <-> H+ + L-2-amino-3-oxobutanoate + NADPH  (system)
   Genes: KQC41976.1
   Note: Reaction included by getModelFromHomology

24. L-serine dehydrogenase, EC 1.1.1.381
   L-serine + NADP(+) -> H+ + L-alpha-formylglycine + NADPH  (system)
   Genes: KQC41976.1
   Note: Reaction included by getModelFromHomology

25. diphosphoglyceromutase, EC 5.4.2.11
   1,3-bisphospho-D-glycerate <-> 2,3-bisphospho-D-glyceric acid + H+  (system)
   Genes: KQC41188.1 or KQC42765.1 or KQC44984.1
   Note: Reaction included by getModelFromHomology

26. L-allo-threonine aldolase, EC 4.1.2.48
   L-allothreonine -> acetaldehyde + L-glycine  (system)
   Genes: KQC44272.1
   Note: Reaction included by getModelFromHomology

27. phosphoglycerate dehydrogenase, EC 1.1.1.399, 1.1.1.95
   3-phosphonato-D-glycerate(3-) + NAD -> 3-phospho-hydroxypyruvate + H+ + NADH  (system)
   Genes: KQC43280.1 or KQC44396.1
   Note: Reaction included by getModelFromHomology

28. phosphoserine transaminase, EC 2.6.1.52
   3-phospho-hydroxypyruvate + L-glutamate -> 2-oxoglutarate + 3-phospho-serine  (system)
   Genes: KQC40978.1
   Note: Reaction included by getModelFromHomology

29. phosphoserine phosphatase (L-serine), EC 3.1.3.3
   3-phospho-serine + H2O -> L-serine + phosphate  (system)
   Genes: KQC43693.1
   Note: Reaction included by getModelFromHomology

30. cystathionine beta-synthase, EC 4.2.1.22
   L-homocysteine + L-serine -> H2O + L-cystathionine  (system)
   Genes: KQC43740.1 or KQC43868.1
   Note: Reaction included by getModelFromHomology

31. cystathionine g-lyase, EC 4.4.1.1
   H2O + L-cystathionine -> 2-oxobutanoate + ammonium + L-cysteine  (system)
   Genes: KQC45748.1
   Note: Reaction included by getModelFromHomology

32. O-succinylhomoserine lyase (L-cysteine), EC 4.4.1.1
   L-cysteine + O-succinyl-L-homoserine <-> H+ + L-cystathionine + succinate  (system)
   Genes: KQC41692.1 or KQC42079.1 or KQC42858.1 or KQC45748.1
   Note: Reaction included by getModelFromHomology

33. L-serine deaminase, EC 4.3.1.17, 4.3.1.19
   L-serine -> ammonium + pyruvate  (system)
   Genes: KQC43360.1 or KQC45318.1
   Note: Reaction included by getModelFromHomology

34. tryptophan synthase (indoleglycerol phosphate), EC 4.2.1.20
   1-C-(indol-3-yl)glycerol 3-phosphate + L-serine -> glyceraldehyde 3-phosphate + H2O + L-tryptophan  (system)
   Genes: KQC43903.1
   Note: Reaction included by getModelFromHomology

35. PS synthase (1-16:0, 2-16:1), ER membrane, EC 2.7.8.8
   L-serine + CDP-diacylglycerol (1-16:0, 2-16:1) -> CMP + H+ + phosphatidyl-L-serine (1-16:0, 2-16:1)  (system)
   Genes: KQC44337.1
   Note: Reaction included by getModelFromHomology

36. PS synthase (1-16:1, 2-16:1), ER membrane, EC 2.7.8.8
   L-serine + CDP-diacylglycerol (1-16:1, 2-16:1) -> CMP + H+ + phosphatidyl-L-serine (1-16:1, 2-16:1)  (system)
   Genes: KQC44337.1
   Note: Reaction included by getModelFromHomology

37. PS synthase (1-18:0, 2-16:1), ER membrane, EC 2.7.8.8
   L-serine + CDP-diacylglycerol (1-18:0, 2-16:1) -> CMP + H+ + phosphatidyl-L-serine (1-18:0, 2-16:1)  (system)
   Genes: KQC44337.1
   Note: Reaction included by getModelFromHomology

38. PS synthase (1-18:1, 2-16:1), ER membrane, EC 2.7.8.8
   L-serine + CDP-diacylglycerol (1-18:1, 2-16:1) -> CMP + H+ + phosphatidyl-L-serine (1-18:1, 2-16:1)  (system)
   Genes: KQC44337.1
   Note: Reaction included by getModelFromHomology

39. PS synthase (1-16:0, 2-18:1), ER membrane, EC 2.7.8.8
   L-serine + CDP-diacylglycerol (1-16:0, 2-18:1) -> CMP + H+ + phosphatidyl-L-serine (1-16:0, 2-18:1)  (system)
   Genes: KQC44337.1
   Note: Reaction included by getModelFromHomology

40. PS synthase (1-16:1, 2-18:1), ER membrane, EC 2.7.8.8
   L-serine + CDP-diacylglycerol (1-16:1, 2-18:1) -> CMP + H+ + phosphatidyl-L-serine (1-16:1, 2-18:1)  (system)
   Genes: KQC44337.1
   Note: Reaction included by getModelFromHomology

41. PS synthase (1-18:0, 2-18:1), ER membrane, EC 2.7.8.8
   L-serine + CDP-diacylglycerol (1-18:0, 2-18:1) -> CMP + H+ + phosphatidyl-L-serine (1-18:0, 2-18:1)  (system)
   Genes: KQC44337.1
   Note: Reaction included by getModelFromHomology

42. PS synthase (1-18:1, 2-18:1), ER membrane, EC 2.7.8.8
   L-serine + CDP-diacylglycerol (1-18:1, 2-18:1) -> CMP + H+ + phosphatidyl-L-serine (1-18:1, 2-18:1)  (system)
   Genes: KQC44337.1
   Note: Reaction included by getModelFromHomology

43. phosphoglycerate mutase, EC 5.4.2.11
   3-phosphonato-D-glycerate(3-) <-> 2-phospho-D-glyceric acid  (system)
   Genes: KQC41188.1 or KQC42765.1 or KQC44984.1
   Note: Reaction included by getModelFromHomology

44. tetrahydrofolate aminomethyltransferase, EC 1.4.4.2, 1.8.1.4, 2.1.2.10
   5,10-methenyl-THF + H2O -> 5-formyltetrahydrofolic acid + H+  (system)
   Genes: (KQC45714.1 and KQC44949.1 and KQC40606.1) or (KQC44174.1 and KQC41939.1)
   Note: Reaction included by getModelFromHomology

45. sedoheptulose bisphosphatase, EC 3.1.3.37
   sedoheptulose 1,7-bisphosphate -> phosphate + sedoheptulose 7-phosphate  (system)
   Genes: KQC42591.1
   Note: Reaction included by getModelFromHomology

Genes: KQC45228.1, KQC44752.1, KQC44185.1, KQC44364.1, KQC44820.1, KQC43740.1, KQC43868.1, KQC45748.1, KQC41188.1, KQC42765.1, KQC44984.1, KQC45714.1, KQC44949.1, KQC40606.1, KQC44174.1, KQC41939.1, KQC42182.1, KQC45660.1, KQC43321.1, KQC44827.1, KQC42848.1, KQC43548.1, KQC44272.1, KQC41976.1, KQC43360.1, KQC45318.1, KQC42822.1, KQC44400.1, KQC41692.1, KQC42079.1, KQC42858.1, KQC43280.1, KQC44396.1, KQC43693.1, KQC40978.1, KQC45619.1, KQC44219.1, KQC43707.1, KQC41416.1, KQC43903.1, KQC42591.1, KQC44337.1